Terpenoid backbone biosynthesis in Staphylococcus aureus (strain Mu3 / ATCC 700698)
Subsystem of Path2Models BMID000000141219, a genome-scale metabolic model of Staphylococcus aureus (strain Mu3 / ATCC 700698). It holds 15 reactions and 14 genes.
The model assigns no subsystems; reactions are grouped by the KEGG pathway of their KEGG reaction, so a group may be only a fragment of its pathway. Arrows are two-way because the pipeline did not curate directions.

- H(+) + CoA + (3S)-3-hydroxy-3-methylglutaryl-CoA(5-) ⇌ acetoacetyl-CoA(4-) + H2O + acetyl-CoA(4-) in the intracellular. acetyl-CoA:acetoacetyl-CoA C-acetyltransferase (thioester-hydrolysing, carboxymethyl-forming) (EC 2.3.3.10, 4.1.3.5), encoded by SAHV_2530.
- CoA + acetoacetyl-CoA(4-) ⇌ 2 acetyl-CoA(4-) in the intracellular. Acetyl-CoA:acetyl-CoA C-acetyltransferase (EC 2.3.1.16, 2.3.1.9), encoded by SAHV_0351 or SAHV_0574.
- H(+) + 4-CDP-2-C-methyl-D-erythritol 2-phosphate + ADP ⇌ 4-CDP-2-C-methyl-D-erythritol(2-) + ATP in the intracellular. ATP:4-(Cytidine 5'-diphospho)-2-C-methyl-D-erythritol 2-phosphotransferase (EC 2.7.1.148), encoded by SAHV_0492.
- H(+) + diphosphate(3-) + 4-CDP-2-C-methyl-D-erythritol(2-) ⇌ H(+) + 2-C-methyl-D-erythritol 4-phosphate(2-) + CTP(3-) in the intracellular. CTP: 2-C-Methyl-D-erythritol 4-phosphate cytidylyltransferase (EC 2.7.7.60), encoded by SAHV_0250 or SAHV_0254.
- 2 H(+) + 2 NADH(2-) + (3S)-3-hydroxy-3-methylglutaryl-CoA(5-) ⇌ CoA + (R)-mevalonate + 2 NAD(+) in the intracellular. (R)-Mevalonate:NAD+ oxidoreductase (CoA-acetylating) (EC 1.1.1.88), encoded by SAHV_2529.
- H(+) + (R)-5-phosphonatomevalonate(3-) + ADP ⇌ ATP + (R)-mevalonate in the intracellular. ATP:(R)-mevalonate 5-phosphotransferase (EC 2.7.1.36), encoded by SAHV_0588.
- 2 H(+) + (3S)-3-hydroxy-3-methylglutaryl-CoA(5-) + 2 NADPH ⇌ CoA + (R)-mevalonate + 2 NADP(+) in the intracellular. (R)-Mevalonate:NADP+ oxidoreductase (CoA acylating) (EC 1.1.1.34), encoded by SAHV_2529.
- Dimethylallyl diphosphate ⇌ Isopentenyl diphosphate in the intracellular. Isopentenyl-diphosphate delta3-delta2-isomerase (EC 5.3.3.2), encoded by SAHV_2330.
- H(+) + CO(2) + ADP + Isopentenyl diphosphate + phosphate ⇌ ATP + (R)-Mevalonate-5-diphosphate in the intracellular. ATP:(R)-5-diphosphomevalonate carboxy-lyase (adding ATP; isopentenyl-diphosphate-forming) (EC 4.1.1.33), encoded by SAHV_0589.
- (R)-Mevalonate-5-diphosphate + ADP ⇌ H(+) + ATP + (R)-5-phosphonatomevalonate(3-) in the intracellular. ATP:(R)-5-phosphomevalonate phosphotransferase (EC 2.7.4.2), encoded by SAHV_0590.
- Dimethylallyl diphosphate + Isopentenyl diphosphate ⇌ Geranyl diphosphate + diphosphate(3-) in the intracellular. GPPSYN-RXN (EC 2.5.1.1, 2.5.1.10, 2.5.1.29), encoded by SAHV_1509.
- Geranyl diphosphate + Isopentenyl diphosphate ⇌ diphosphate(3-) + Farnesyl diphosphate in the intracellular. Geranyl-diphosphate:isopentenyl-diphosphate geranyltrans-transferase (EC 2.5.1.1, 2.5.1.10, 2.5.1.29), encoded by SAHV_1509.
- Farnesyl diphosphate + 8 Isopentenyl diphosphate ⇌ 8 diphosphate(3-) + Undecaprenyl diphosphate in the intracellular. (2E,6E)-farnesyl-diphosphate:isopentenyl-diphosphate cistransferase (adding 8 isopentenyl units) (EC 2.5.1.31), encoded by SAHV_1250.
- Farnesyl diphosphate + Isopentenyl diphosphate ⇌ diphosphate(3-) + Geranylgeranyl diphosphate in the intracellular. trans,trans-Farnesyl-diphosphate:isopentenyl-diphosphate farnesyltranstransferase (EC 2.5.1.29), encoded by SAHV_1509.
- Farnesyl diphosphate + 4 Isopentenyl diphosphate ⇌ 4 diphosphate(3-) + all-trans-Heptaprenyl diphosphate in the intracellular. (2E,6E)-farnesyl-diphosphate:isopentenyl-diphosphate farnesyltranstransferase (adding 4 isopentenyl units) (EC 2.5.1.30), encoded by SAHV_1458.